SRR9275362.asm1 (Gibbons-Lab/2021_microbiome_course_data): Folate Metabolism
Organism: an organism or community that the file does not name
13 reactions and 11 genes.
The model file names no subsystems; reactions are grouped by the subsystem or pathway that their identifiers have in BiGG, VMH, KEGG or MetaCyc, so a group may be only a fragment of its pathway.

reaction | equation | compartment | EC | gene rule | PMID
FOLR2: Folate reductase | Folate + Nicotinamide adenine dinucleotide phosphate - reduced + H+ => 7,8-Dihydrofolate + Nicotinamide adenine dinucleotide phosphate | cytosol | 1.5.1.3 | k141_12_2 | -
FTHFLi: Formate-tetrahydrofolate ligase | ATP + Formate + 5,6,7,8-Tetrahydrofolate => 10-Formyltetrahydrofolate + ADP + Phosphate | cytosol | 6.3.4.3 | k141_17_91 or k141_21_273 | -
MTHFC: Methenyltetrahydrofolate cyclohydrolase | H2O + 5,10-Methenyltetrahydrofolate <=> 10-Formyltetrahydrofolate + H+ | cytosol | 1.5.1.15, 3.5.4.9 | k141_17_91 or k141_21_273 | -
GLYCL: Glycine Cleavage System | Glycine + Nicotinamide adenine dinucleotide + 5,6,7,8-Tetrahydrofolate => CO2 + 5,10-Methylenetetrahydrofolate + Nicotinamide adenine dinucleotide - reduced + Ammonium | cytosol | 1.4.4.2, 1.8.1.4, 2.1.2.10 | k141_25_16 or (k141_17_8 and k141_25_16) | -
MTHFD: Methylenetetrahydrofolate dehydrogenase (NADP) | 5,10-Methylenetetrahydrofolate + Nicotinamide adenine dinucleotide phosphate <=> 5,10-Methenyltetrahydrofolate + Nicotinamide adenine dinucleotide phosphate - reduced | cytosol | 1.5.1.5 | k141_17_91 or k141_21_273 | -
MTHFC_1: Methenyltetrahydrofolate cyclohydrolase | H2O + 5,10-Methenyltetrahydrofolate => 10-Formyltetrahydrofolate + H+ | cytosol | 1.5.1.15, 3.5.4.9 | k141_21_273 | -
THFAT: Tetrahydrofolate aminomethyltransferase | H2O + 5,10-Methenyltetrahydrofolate => 5-Formyltetrahydrofolate + H+ | cytosol | 2.1.2.10 | k141_31_50 | -
FTHFCL: 5 formethyltetrahydrofolate cyclo ligase | 5-Formyltetrahydrofolate + ATP => ADP + 5,10-Methenyltetrahydrofolate + Phosphate | cytosol | 6.3.3.2 | k141_11_97 | -
MTHFD2i: Methylenetetrahydrofolate dehydrogenase  NAD | 5,10-Methylenetetrahydrofolate + Nicotinamide adenine dinucleotide => 5,10-Methenyltetrahydrofolate + Nicotinamide adenine dinucleotide - reduced | cytosol | 1.5.1.15 | k141_21_273 | -
MTHFR2: 5,10-methylenetetrahydrofolate reductase (NADH) | 2 H+ + 5,10-Methylenetetrahydrofolate + Nicotinamide adenine dinucleotide - reduced => 5-Methyltetrahydrofolate + Nicotinamide adenine dinucleotide | cytosol | 1.5.1.20 | k141_21_129 | -
MTHFR3: 5 10 methylenetetrahydrofolatereductase  NADPH | 2 H+ + 5,10-Methylenetetrahydrofolate + Nicotinamide adenine dinucleotide phosphate - reduced => 5-Methyltetrahydrofolate + Nicotinamide adenine dinucleotide phosphate | cytosol | 1.5.1.20 | k141_21_129 | -
HPPK: 2-amino-4-hydroxy-6-hydroxymethyldihydropteridine diphosphokinase | 2 Amino 4 hydroxy 6 hydroxymethyl 7 8 dihydropteridine + ATP => 2 Amino 4 hydroxy 6 hydroxymethyl 7 8 dihydropteridine diphosphate + AMP + H+ | cytosol | - | k141_12_22 or k141_12_24 | -
FOLD3: Dihydropteroate synthase | 2 Amino 4 hydroxy 6 hydroxymethyl 7 8 dihydropteridine diphosphate + 4-Aminobenzoate => Dihydropteroate + Diphosphate | cytosol | 2.5.1.15 | k141_12_23 | -